A KEGG organism pathway
Organism: Salinicola sp. JS01 (Prokaryotes > Bacteria > other Gammaproteobacteria > Salinicola) (part 5 of 8)
The steps and any description are KEGG's general ones. This genome's genes are matched to them by orthology.

## Reaction sequence 73
(5) N-Succinyl-L-glutamate <=> L-Glutamate. N-Succinyl-L-glutamate + H2O <=> L-Glutamate + Succinate (R00411, EC 3.5.1.96). Catalysed by succinylglutamate desuccinylase: QO259_15330.

## Reaction sequence 74 (genes listed for only part of it)
(1) D-Glucuronate <=> D-Fructuronate. Reaction R01482. No gene is listed for this step.
(2) D-Fructuronate <=> D-Mannonate. D-Mannonate + NAD+ <=> D-Fructuronate + NADH + H+ (R02454, EC 1.1.1.57). Catalysed by fructuronate reductase: QO259_14695.
(3) D-Mannonate <=> 2-Dehydro-3-deoxy-D-gluconate. D-Mannonate <=> 2-Dehydro-3-deoxy-D-gluconate + H2O (R05606, EC 4.2.1.8). Catalysed by mannonate dehydratase: uxuA (QO259_14700); mannonate dehydratase: QO259_14670.
(4) 2-Dehydro-3-deoxy-D-gluconate <=> 2-Dehydro-3-deoxy-6-phospho-D-gluconate. Reaction R01541. No gene is listed for this step.
(5) 2-Dehydro-3-deoxy-6-phospho-D-gluconate <=> Pyruvate + D-Glyceraldehyde 3-phosphate. Reaction R05605 (QO259_03200), as in step 4 of reaction sequence 35.

## Reaction sequence 75 (genes listed for only part of it)
(1) Tetrahydrofolate <=> 5,10-Methylenetetrahydrofolate. Reaction R00945 (glyA), as in step 4 of reaction sequence 17.
(2) 5,10-Methylenetetrahydrofolate <=> 5,10-Methenyltetrahydrofolate. 5,10-Methylenetetrahydrofolate + NADP+ <=> 5,10-Methenyltetrahydrofolate + NADPH (R01220, EC 1.5.1.5). Catalysed by methylenetetrahydrofolate dehydrogenase (NADP+) / methenyltetrahydrofolate cyclohydrolase: folD (QO259_04600), folD (QO259_09305).
(3) 5,10-Methenyltetrahydrofolate <=> 10-Formyltetrahydrofolate. 5,10-Methenyltetrahydrofolate + H2O <=> 10-Formyltetrahydrofolate + H+ (R01655, EC 3.5.4.9). Catalysed by methylenetetrahydrofolate dehydrogenase (NADP+) / methenyltetrahydrofolate cyclohydrolase: folD.
(4) 10-Formyltetrahydrofolate <=> Tetrahydrofolate. Reaction R00943. No gene is listed for this step.

## Reaction sequence 76
(1) Phosphoenolpyruvate <=> Oxaloacetate. Reaction R00345 (ppc), as in step 3 of reaction sequence 60.
(2) Oxaloacetate <=> L-Aspartate. L-Aspartate + 2-Oxoglutarate <=> Oxaloacetate + L-Glutamate (R00355, EC 2.6.1.1). Catalysed by aspartate aminotransferase: QO259_04245, QO259_13040; aspartate aminotransferase: QO259_10715.
(3) L-Aspartate <=> Oxaloacetate. Reaction R00355 (QO259_04245, QO259_13040, QO259_10715), as in step 2 of reaction sequence 76.
(4) Oxaloacetate <=> Phosphoenolpyruvate. ATP + Oxaloacetate <=> ADP + Phosphoenolpyruvate + CO2 (R00341, EC 4.1.1.49). Catalysed by phosphoenolpyruvate carboxykinase (ATP): QO259_04040.

## Reaction sequence 77 (genes listed for only part of it)
(1) 3,4-Dihydroxyphenylacetate <=> 2-Hydroxy-5-carboxymethylmuconate semialdehyde. 3,4-Dihydroxyphenylacetate + Oxygen <=> 2-Hydroxy-5-carboxymethylmuconate semialdehyde (R03303, EC 1.13.11.15). Catalysed by 3,4-dihydroxyphenylacetate 2,3-dioxygenase: hpaD (QO259_17980).
(2) 2-Hydroxy-5-carboxymethylmuconate semialdehyde <=> 5-Carboxymethyl-2-hydroxymuconate. 2-Hydroxy-5-carboxymethylmuconate semialdehyde + NAD+ + H2O <=> 5-Carboxymethyl-2-hydroxymuconate + NADH + H+ (R04418, EC 1.2.1.60). Catalysed by 5-carboxymethyl-2-hydroxymuconic-semialdehyde dehydrogenase: hpaE (QO259_17955).
(3) 5-Carboxymethyl-2-hydroxymuconate <=> 5-Carboxy-2-oxohept-3-enedioate (R04379, EC 5.3.3.10). Catalysed by 5-carboxymethyl-2-hydroxymuconate isomerase: QO259_17930.
(4) 5-Carboxy-2-oxohept-3-enedioate <=> 2-Hydroxyhepta-2,4-dienedioate. Reaction R04380. No gene is listed for this step.
(5) 2-Hydroxyhepta-2,4-dienedioate <=> 2-Oxohept-3-enedioate. Reaction R04134. No gene is listed for this step.

## Reaction sequence 78 (genes listed for only part of it)
(1) Pyruvate <=> (R)-2-Methylmalate. Reaction R07399. No gene is listed for this step.
(2) (R)-2-Methylmalate <=> 2-Methylmaleate. (R)-2-Methylmalate <=> 2-Methylmaleate + H2O (R03896, EC 4.2.1.35). Catalysed by 3-isopropylmalate/(R)-2-methylmalate dehydratase large subunit: leuC; 3-isopropylmalate/(R)-2-methylmalate dehydratase small subunit: leuD.
(3) 2-Methylmaleate <=> D-erythro-3-Methylmalate. 2-Methylmaleate + H2O <=> D-erythro-3-Methylmalate (R03898, EC 4.2.1.35). Catalysed by 3-isopropylmalate/(R)-2-methylmalate dehydratase large subunit: leuC; 3-isopropylmalate/(R)-2-methylmalate dehydratase small subunit: leuD.
(4) D-erythro-3-Methylmalate <=> 2-Oxobutanoate. 2-Oxobutanoate + CO2 + NADH + H+ <=> D-erythro-3-Methylmalate + NAD+ (R00994, EC 1.1.1.85). Catalysed by 3-isopropylmalate dehydrogenase: leuB.

## Reaction sequence 79 (genes listed for only part of it)
(1) L-Methionine <=> S-Adenosyl-L-methionine. Orthophosphate + Diphosphate + S-Adenosyl-L-methionine <=> ATP + L-Methionine + H2O (R00177, EC 2.5.1.6). Catalysed by S-adenosylmethionine synthetase: metK (QO259_01045), metK (QO259_02100).
(2) S-Adenosyl-L-methionine <=> S-Adenosyl-L-homocysteine. Reaction R10404. No gene is listed for this step.
(3) S-Adenosyl-L-homocysteine <=> S-Ribosyl-L-homocysteine. S-Adenosyl-L-homocysteine + H2O <=> S-Ribosyl-L-homocysteine + Adenine (R00194, EC 3.2.2.9). Catalysed by adenosylhomocysteine nucleosidase: mtnN (QO259_09310).
(4) S-Ribosyl-L-homocysteine <=> L-Homocysteine. S-Ribosyl-L-homocysteine <=> (S)-4,5-Dihydroxypentane-2,3-dione + L-Homocysteine (R01291, EC 4.4.1.21). Catalysed by S-ribosylhomocysteine lyase: luxS (QO259_07045), QO259_17510.
(5) L-Homocysteine <=> L-Cystathionine. Reaction R10305. No gene is listed for this step.
(6) L-Cystathionine <=> L-Cysteine. Reaction R01001. No gene is listed for this step.

## Reaction sequence 80 (genes listed for only part of it)
(1) Hydroxyproline <=> cis-4-Hydroxy-D-proline (R03296, EC 5.1.1.8). Catalysed by 4-hydroxyproline epimerase: QO259_19400.
(2) cis-4-Hydroxy-D-proline <=> 1-Pyrroline-4-hydroxy-2-carboxylate. Reaction R11428. No gene is listed for this step.
(3) 1-Pyrroline-4-hydroxy-2-carboxylate <=> 2,5-Dioxopentanoate. 1-Pyrroline-4-hydroxy-2-carboxylate + H2O <=> 2,5-Dioxopentanoate + Ammonia (R02280, EC 3.5.4.22). Catalysed by 1-pyrroline-4-hydroxy-2-carboxylate deaminase: QO259_19395.
(4) 2,5-Dioxopentanoate <=> 2-Oxoglutarate. 2,5-Dioxopentanoate + NADP+ + H2O <=> 2-Oxoglutarate + NADPH + H+ (R00264, EC 1.2.1.26, 1.2.1.3). Catalysed by aldehyde dehydrogenase (NAD+): QO259_11145; 2,5-dioxopentanoate dehydrogenase: QO259_16640.

## Reaction sequence 81 (genes listed for only part of it)
(1) 5-(2-Hydroxyethyl)-4-methylthiazole <=> 4-Methyl-5-(2-phosphooxyethyl)thiazole. Reaction R04448. No gene is listed for this step.
(2) New starting compound: 4-Amino-5-hydroxymethyl-2-methylpyrimidine <=> 4-Amino-2-methyl-5-(phosphooxymethyl)pyrimidine. ATP + 4-Amino-5-hydroxymethyl-2-methylpyrimidine <=> ADP + 4-Amino-2-methyl-5-(phosphooxymethyl)pyrimidine (R03471, EC 2.7.1.49). Catalysed by hydroxymethylpyrimidine/phosphomethylpyrimidine kinase: QO259_18860, thiD.
(3) 4-Amino-2-methyl-5-(phosphooxymethyl)pyrimidine <=> 4-Amino-5-hydroxymethyl-2-methylpyrimidine diphosphate. Reaction R04509 (QO259_18860, thiD), as in step 7 of reaction sequence 67.
(4) 4-Amino-5-hydroxymethyl-2-methylpyrimidine diphosphate + 4-Methyl-5-(2-phosphooxyethyl)thiazole <=> Thiamin monophosphate. 4-Amino-5-hydroxymethyl-2-methylpyrimidine diphosphate + 4-Methyl-5-(2-phosphooxyethyl)thiazole <=> Diphosphate + Thiamin monophosphate (R03223, EC 2.5.1.3). Catalysed by thiamine-phosphate pyrophosphorylase: thiE.

## Reaction sequence 82 (genes listed for only part of it)
(1) Dimethylallyl diphosphate + Isopentenyl diphosphate <=> Geranyl diphosphate. Dimethylallyl diphosphate + Isopentenyl diphosphate <=> Diphosphate + Geranyl diphosphate (R01658, EC 2.5.1.1). Catalysed by farnesyl diphosphate synthase: QO259_19485.
(2) Geranyl diphosphate + Isopentenyl diphosphate <=> trans,trans-Farnesyl diphosphate. Geranyl diphosphate + Isopentenyl diphosphate <=> Diphosphate + trans,trans-Farnesyl diphosphate (R02003, EC 2.5.1.10). Catalysed by farnesyl diphosphate synthase: QO259_19485.
(3) trans,trans-Farnesyl diphosphate + Isopentenyl diphosphate <=> Geranylgeranyl diphosphate. Reaction R02061. No gene is listed for this step.

## Reaction sequence 83 (genes listed for only part of it)
(1) Chorismate <=> Prephenate (R01715, EC 5.4.99.5). Catalysed by chorismate mutase / prephenate dehydratase: pheA (QO259_06395).
(2) Prephenate <=> L-Arogenate. Reaction R01731. No gene is listed for this step.
(3) L-Arogenate <=> L-Tyrosine. L-Arogenate + NAD+ <=> L-Tyrosine + CO2 + NADH + H+ (R00732, EC 1.3.1.43). Catalysed by cyclohexadieny/prephenate dehydrogenase / 3-phosphoshikimate 1-carboxyvinyltransferase: QO259_06400.

## Reaction sequence 84
(1) Starch <=> D-Glucose 1-phosphate. Starch + Orthophosphate <=> Amylose + D-Glucose 1-phosphate (R02111, EC 2.4.1.1). Catalysed by glycogen phosphorylase: glgP (QO259_09805); 4-alpha-glucanotransferase: malQ (QO259_03325).
(2) D-Glucose 1-phosphate <=> D-Glucose 6-phosphate (R08639, EC 5.4.2.2). Catalysed by phosphoglucomutase: pgm; phosphomannomutase / phosphoglucomutase: QO259_14725.

## Reaction sequence 85 (genes listed for only part of it)
(1) Sedoheptulose 7-phosphate <=> D-glycero-alpha-D-manno-Heptose 7-phosphate (R09769, EC 5.3.1.28). Catalysed by D-sedoheptulose 7-phosphate isomerase: QO259_06205.
(2) D-glycero-alpha-D-manno-Heptose 7-phosphate <=> D-glycero-alpha-D-manno-Heptose 1,7-bisphosphate. Reaction R09770. No gene is listed for this step.
(3) D-glycero-alpha-D-manno-Heptose 1,7-bisphosphate <=> D-glycero-alpha-D-manno-Heptose 1-phosphate. D-glycero-alpha-D-manno-Heptose 1,7-bisphosphate + H2O <=> D-glycero-alpha-D-manno-Heptose 1-phosphate + Orthophosphate (R09771, EC 3.1.3.83). Catalysed by D-glycero-D-manno-heptose 1,7-bisphosphate phosphatase: gmhB.
(4) D-glycero-alpha-D-manno-Heptose 1-phosphate <=> GDP-D-glycero-alpha-D-manno-heptose. Reaction R09772. No gene is listed for this step.

## Further reactions
* Propenoyl-CoA <=> Propanoyl-CoA. Propanoyl-CoA + NADP+ <=> Propenoyl-CoA + NADPH + H+ (R00919, EC 1.3.1.-). Catalysed by acrylyl-CoA reductase (NADPH): QO259_00810, QO259_09820.
* (3S)-Citramalyl-CoA <=> Acetyl-CoA + Pyruvate (R00237, EC 4.1.3.25). Catalysed by (S)-citramalyl-CoA lyase: QO259_05850.
* 3-Oxo-OPC8-CoA <=> OPC6-CoA. OPC6-CoA + Acetyl-CoA <=> CoA + 3-Oxo-OPC8-CoA (R07891, EC 2.3.1.16). Catalysed by acetyl-CoA acyltransferase: fadA.
* 3-Oxo-OPC6-CoA <=> OPC4-CoA. OPC4-CoA + Acetyl-CoA <=> CoA + 3-Oxo-OPC6-CoA (R07895, EC 2.3.1.16). Catalysed by acetyl-CoA acyltransferase: fadA.
* 3-Oxo-OPC4-CoA <=> (+)-7-Isojasmonic acid CoA. (+)-7-Isojasmonic acid CoA + Acetyl-CoA <=> CoA + 3-Oxo-OPC4-CoA (R07899, EC 2.3.1.16). Catalysed by acetyl-CoA acyltransferase: fadA.
* 2-Oxoglutarate <=> L-Glutamate. L-Glutamate + NADP+ + H2O <=> 2-Oxoglutarate + Ammonia + NADPH + H+ (R00248, EC 1.4.1.13). Catalysed by glutamate synthase (NADPH) large chain: gltB (QO259_14145).
* 5'-Methylthioadenosine <=> 5-Methylthio-D-ribose. 5'-Methylthioadenosine + H2O <=> Adenine + 5-Methylthio-D-ribose (R01401, EC 3.2.2.9). Catalysed by adenosylhomocysteine nucleosidase: mtnN.
* 5'-Methylthioadenosine <=> S-Methyl-5-thio-D-ribose 1-phosphate. 5'-Methylthioadenosine + Orthophosphate <=> Adenine + S-Methyl-5-thio-D-ribose 1-phosphate (R01402, EC 2.4.2.28). Catalysed by purine-nucleoside/S-methyl-5'-thioadenosine phosphorylase / adenosine deaminase: pgeF.
* 1,2-Dihydroxy-5-(methylthio)pent-1-en-3-one <=> 4-Methylthio-2-oxobutanoic acid. 1,2-Dihydroxy-5-(methylthio)pent-1-en-3-one + Oxygen <=> 4-Methylthio-2-oxobutanoic acid + Formate (R07364, EC 1.13.11.54). Catalysed by 1,2-dihydroxy-3-keto-5-methylthiopentene dioxygenase: QO259_15510.
* trans-Anhydromevalonate 5-phosphate <=> Isopentenyl phosphate. trans-Anhydromevalonate 5-phosphate <=> Isopentenyl phosphate + CO2 (R12895, EC 4.1.1.126). Catalysed by flavin prenyltransferase: QO259_07210.
* (5S,6S)-6-Amino-5-hydroxycyclohexa-1,3-diene-1-carboxylate <=> (1R,6S)-6-Amino-5-oxocyclohex-2-ene-1-carboxylate (R09707, EC 5.3.3.17). Catalysed by trans-2,3-dihydro-3-hydroxyanthranilate isomerase: QO259_18910.
* 5-Aminopentanamide <=> 5-Aminopentanoate. 5-Aminopentanamide + H2O <=> 5-Aminopentanoate + Ammonia (R02273, EC 3.5.1.30). Catalysed by 5-aminopentanamidase: QO259_13655.
* 5-Aminopentanoate <=> 5-Oxopentanoate. 5-Aminopentanoate + 2-Oxoglutarate <=> 5-Oxopentanoate + L-Glutamate (R02274, EC 2.6.1.48). Catalysed by 5-aminovalerate/4-aminobutyrate aminotransferase: gabT (QO259_19010).
* 5-Oxopentanoate <=> Glutarate. 5-Oxopentanoate + NAD+ + H2O <=> Glutarate + NADH + H+ (R02401, EC 1.2.1.20). Catalysed by succinate-semialdehyde dehydrogenase / glutarate-semialdehyde dehydrogenase: QO259_03445, QO259_05775, QO259_13735, gabD (QO259_17990).
* Glutaryl-CoA <=> Crotonoyl-CoA. Glutaryl-CoA + Electron-transferring flavoprotein <=> Crotonoyl-CoA + Reduced electron-transferring flavoprotein + CO2 (R02488, EC 1.3.8.6). Catalysed by glutaryl-CoA dehydrogenase: QO259_09065.
* Chorismate <=> Isochorismate (R01717, EC 5.4.4.2). Catalysed by salicylate biosynthesis isochorismate synthase: QO259_16230.
* 1,4-Dihydroxy-2-naphthoyl-CoA <=> 1,4-Dihydroxy-2-naphthoate. 1,4-Dihydroxy-2-naphthoyl-CoA + H2O <=> 1,4-Dihydroxy-2-naphthoate + CoA (R07262, EC 3.1.2.28). Catalysed by 1,4-dihydroxy-2-naphthoyl-CoA hydrolase: QO259_18460.
* L-Lysine <=> D-Lysine (R00460, EC 5.1.1.10). Catalysed by amino-acid racemase: QO259_17020.
* 2-Oxoadipate <=> (R)-2-Hydroxyglutarate. 2-Oxoadipate + Oxygen <=> (R)-2-Hydroxyglutarate + CO2 (R13011, EC 1.13.11.93). Catalysed by 2-oxoadipate dioxygenase/decarboxylase: QO259_06835.
* Hydroxypyruvate <=> D-Glycerate. D-Glycerate + NAD+ <=> Hydroxypyruvate + NADH + H+ (R01388, EC 1.1.1.29, 1.1.1.81). Catalysed by glycerate dehydrogenase: QO259_08270; glyoxylate/hydroxypyruvate reductase: QO259_02870, QO259_16595.
* D-Glycerate <=> 2-Phospho-D-glycerate. D-Glycerate + ATP <=> 2-Phospho-D-glycerate + ADP (R08572, EC 2.7.1.165). Catalysed by glycerate 2-kinase: QO259_01580.
* 2-Phosphoglycolate <=> Glycolate. 2-Phosphoglycolate + H2O <=> Glycolate + Orthophosphate (R01334, EC 3.1.3.18). Catalysed by phosphoglycolate phosphatase: QO259_06950, QO259_07475.
* Glycolate + Oxygen <=> Glyoxylate + Hydrogen peroxide (R00475, EC 1.1.3.15). Catalysed by glycolate dehydrogenase FAD-linked subunit: glcD (QO259_15145); glycolate dehydrogenase FAD-binding subunit: glcE (QO259_15150); glycolate dehydrogenase iron-sulfur subunit: glcF (QO259_15155).
* Hydroxypyruvate <=> D-Glycerate. D-Glycerate + NADP+ <=> Hydroxypyruvate + NADPH + H+ (R01392, EC 1.1.1.79, 1.1.1.81). Catalysed by glyoxylate/hydroxypyruvate reductase: QO259_02870, QO259_16595.
* Demethylmenaquinol <=> Menaquinol. Demethylmenaquinol + S-Adenosyl-L-methionine <=> Menaquinol + S-Adenosyl-L-homocysteine (R09736, EC 2.1.1.163). Catalysed by demethylmenaquinone methyltransferase / 2-methoxy-6-polyprenyl-1,4-benzoquinol methylase: ubiE.
* D-Xylulose <=> D-Xylulose 5-phosphate. ATP + D-Xylulose <=> ADP + D-Xylulose 5-phosphate (R01639, EC 2.7.1.17). Catalysed by xylulokinase: xylB (QO259_13060).
* Cob(II)yrinate a,c diamide <=> Adenosyl cobyrinate a,c diamide. 2 ATP + 2 Cob(II)yrinate a,c diamide + [Reduced NADPH---hemoprotein reductase] <=> 2 Triphosphate + 2 Adenosyl cobyrinate a,c diamide + [Oxidized NADPH---hemoprotein reductase] (R12184, EC 2.5.1.17). Catalysed by cob(I)alamin adenosyltransferase: cobO (QO259_10620).
* p-Tolualdehyde <=> Toluate. p-Tolualdehyde + NADP+ + H2O <=> Toluate + NADPH + H+ (R05289, EC 1.2.1.28). Catalysed by benzaldehyde dehydrogenase (NAD): QO259_02570.
* 2-Methylbenzaldehyde <=> o-Toluate. 2-Methylbenzaldehyde + NADP+ + H2O <=> o-Toluate + NADPH + H+ (R05663, EC 1.2.1.28). Catalysed by benzaldehyde dehydrogenase (NAD): QO259_02570.
* 3-Methylbenzaldehyde <=> m-Methylbenzoate. 3-Methylbenzaldehyde + NADP+ + H2O <=> m-Methylbenzoate + NADPH + H+ (R05664, EC 1.2.1.28). Catalysed by benzaldehyde dehydrogenase (NAD): QO259_02570.
* 3-Oxoadipyl-CoA <=> Succinyl-CoA. Succinyl-CoA + Acetyl-CoA <=> CoA + 3-Oxoadipyl-CoA (R00829, EC 2.3.1.16). Catalysed by acetyl-CoA acyltransferase: fadA.
* Pyruvate <=> L-Alanine. L-Alanine + 2-Oxoglutarate <=> Pyruvate + L-Glutamate (R00258, EC 2.6.1.2). Catalysed by alanine-synthesizing transaminase: QO259_11305.
* N-Acetyl-L-citrulline <=> L-Citrulline. N-Acetyl-L-citrulline + H2O <=> Acetate + L-Citrulline (R09107, EC 3.5.1.16). Catalysed by acetylornithine deacetylase: argE.
* Indoleglycerol phosphate <=> Indole. Indoleglycerol phosphate <=> Indole + D-Glyceraldehyde 3-phosphate (R02340, EC 4.2.1.20). Catalysed by tryptophan synthase alpha chain: trpA; tryptophan synthase beta chain: trpB.
* Acetate <=> Acetyl-CoA. ATP + Acetate + CoA <=> AMP + Diphosphate + Acetyl-CoA (R00235, EC 6.2.1.1). Catalysed by acetyl-CoA synthetase: acs (QO259_04135), QO259_18440, QO259_18485.
* L-Gulonate <=> L-Gulono-1,4-lactone. L-Gulono-1,4-lactone + H2O <=> L-Gulonate (R02933, EC 3.1.1.17). Catalysed by gluconolactonase: QO259_14585, QO259_15325.
* 5,10-Methylenetetrahydrofolate <=> 5-Methyltetrahydrofolate. 5-Methyltetrahydrofolate + NAD+ <=> 5,10-Methylenetetrahydrofolate + NADH + H+ (R07168, EC 1.5.1.54). Catalysed by methylenetetrahydrofolate reductase (NADH): metF (QO259_02170), QO259_15240.
* Thiamin monophosphate <=> Thiamine. Thiamin monophosphate + H2O <=> Thiamine + Orthophosphate (R02135, EC 3.1.3.100). Catalysed by ribosome biogenesis GTPase / thiamine phosphate phosphatase: rsgA (QO259_11825).
* UDP-N-acetyl-alpha-D-glucosamine <=> UDP-2-acetamido-2,6-dideoxy-beta-L-arabino-hexos-4-ulose. UDP-N-acetyl-alpha-D-glucosamine <=> UDP-2-acetamido-2,6-dideoxy-beta-L-arabino-hexos-4-ulose + H2O (R09697, EC 4.2.1.115). Catalysed by UDP-N-acetylglucosamine 4,6-dehydratase: pseB (QO259_09750).
* 2-trans,6-trans-Farnesal <=> Farnesoic acid. 2-trans,6-trans-Farnesal + NAD+ + H2O <=> Farnesoic acid + NADH + H+ (R08146, EC 1.2.1.3). Catalysed by aldehyde dehydrogenase (NAD+): QO259_11145.
* L-Histidine <=> Urocanate. L-Histidine <=> Urocanate + Ammonia (R01168, EC 4.3.1.3). Catalysed by histidine ammonia-lyase: QO259_15650.
* L-Threonine <=> 2-Oxobutanoate. L-Threonine <=> 2-Oxobutanoate + Ammonia (R00996, EC 4.3.1.19). Catalysed by threonine dehydratase: eutB, ilvA.
* L-Serine <=> O-Acetyl-L-serine. L-Serine + Acetyl-CoA <=> O-Acetyl-L-serine + CoA (R00586, EC 2.3.1.30). Catalysed by serine O-acetyltransferase: QO259_11175, QO259_11965.
* Ammonia <=> L-Glutamine. ATP + L-Glutamate + Ammonia <=> ADP + Orthophosphate + L-Glutamine (R00253, EC 6.3.1.2). Catalysed by glutamine synthetase: glnT (QO259_04610), QO259_07170, QO259_07195, glnA (QO259_15820), QO259_18300.
* Pseudaminic acid <=> CMP-pseudaminic acid. Pseudaminic acid + CTP <=> CMP-pseudaminic acid + Diphosphate (R09843, EC 2.7.7.81). Catalysed by pseudaminic acid cytidylyltransferase: pseF (QO259_09740).
* L-Tyrosine <=> 3-(4-Hydroxyphenyl)pyruvate. L-Tyrosine + 2-Oxoglutarate <=> 3-(4-Hydroxyphenyl)pyruvate + L-Glutamate (R00734, EC 2.6.1.1, 2.6.1.9). Catalysed by aspartate aminotransferase: QO259_04245, QO259_13040; aspartate aminotransferase: QO259_10715; histidinol-phosphate aminotransferase: hisC, QO259_19640.
* Iminoaspartate <=> Quinolinate. Quinolinate + 2 H2O + Orthophosphate <=> Iminoaspartate + Glycerone phosphate (R04292, EC 2.5.1.72). Catalysed by quinolinate synthase: nadA (QO259_01410).
* 3-Oxopropanoate <=> Acetyl-CoA. 3-Oxopropanoate + CoA + NAD+ <=> Acetyl-CoA + CO2 + NADH + H+ (R00705, EC 1.2.1.18, 1.2.1.27). Catalysed by malonate-semialdehyde dehydrogenase (acetylating) / methylmalonate-semialdehyde dehydrogenase: QO259_13645, QO259_19240.
* 3-Oxopropanoate <=> Acetyl-CoA. 3-Oxopropanoate + CoA + NADP+ <=> Acetyl-CoA + CO2 + NADPH + H+ (R00706, EC 1.2.1.18). Catalysed by malonate-semialdehyde dehydrogenase (acetylating) / methylmalonate-semialdehyde dehydrogenase: QO259_13645, QO259_19240.
* D-Tagaturonate <=> D-Altronate. D-Altronate + NAD+ <=> D-Tagaturonate + NADH + H+ (R02555, EC 1.1.1.58). Catalysed by tagaturonate reductase: QO259_05055.
* Acetoacetate <=> (R)-3-Hydroxybutanoate. (R)-3-Hydroxybutanoate + NAD+ <=> Acetoacetate + NADH + H+ (R01361, EC 1.1.1.30). Catalysed by 3-hydroxybutyrate dehydrogenase: QO259_03205.
* 4'-Dephosphorylated 1-PEtN-KDO-lipid A <=> H. pylori KDO-lipid A. 4'-Dephosphorylated 1-PEtN-KDO-lipid A + H2O <=> H. pylori KDO-lipid A + (R)-3-(Tetradecanoyloxy)hexadecanoic acid (R12204, EC 3.1.1.-). Catalysed by lipid A 3-O-deacylase: QO259_11475.
* 3-Aminopropanal <=> beta-Alanine. 3-Aminopropanal + NAD+ + H2O <=> beta-Alanine + NADH + H+ (R00904, EC 1.2.1.3). Catalysed by aldehyde dehydrogenase (NAD+): QO259_11145.
* 8-Amino-7-(carboxyamino)nonanoate <=> Dethiobiotin. 8-Amino-7-(carboxyamino)nonanoate + ATP <=> Dethiobiotin + ADP + Orthophosphate (R12934, EC 6.3.3.3). Catalysed by dethiobiotin synthetase: bioD.
* CDP-4-dehydro-6-deoxy-D-glucose <=> CDP-4-dehydro-3,6-dideoxy-D-glucose. CDP-4-dehydro-3,6-dideoxy-D-glucose + NAD+ + H2O <=> CDP-4-dehydro-6-deoxy-D-glucose + NADH + H+ (R03391, EC 1.17.1.1). Catalysed by CDP-4-dehydro-6-deoxyglucose reductase, E3: QO259_14375.
* CDP-4-dehydro-6-deoxy-D-glucose <=> CDP-4-dehydro-3,6-dideoxy-D-glucose. CDP-4-dehydro-3,6-dideoxy-D-glucose + NADP+ + H2O <=> CDP-4-dehydro-6-deoxy-D-glucose + NADPH + H+ (R03392, EC 1.17.1.1). Catalysed by CDP-4-dehydro-6-deoxyglucose reductase, E3: QO259_14375.
* S-Adenosyl-L-methionine <=> S-Adenosyl-L-homocysteine. S-Adenosyl-L-methionine + DNA cytosine <=> S-Adenosyl-L-homocysteine + 5-Methylcytosine in DNA (R04858, EC 2.1.1.37). Catalysed by DNA (cytosine-5)-methyltransferase 1: QO259_17315.
* 1D-myo-Inositol 3-phosphate <=> myo-Inositol. 1D-myo-Inositol 3-phosphate + H2O <=> myo-Inositol + Orthophosphate (R01187, EC 3.1.3.25). Catalysed by myo-inositol-1(or 4)-monophosphatase: QO259_08185, QO259_12425.
* Glycerone <=> Glycerone phosphate. ATP + Glycerone <=> ADP + Glycerone phosphate (R01011, EC 2.7.1.29). Catalysed by glycerone kinase: QO259_06930.
* L-Arginine <=> Agmatine. L-Arginine <=> Agmatine + CO2 (R00566, EC 4.1.1.19). Catalysed by arginine decarboxylase: speA (QO259_01380).
* N4-Acetylaminobutanal <=> 4-Acetamidobutanoate. N4-Acetylaminobutanal + NAD+ + H2O <=> 4-Acetamidobutanoate + NADH + H+ (R05050, EC 1.2.1.3). Catalysed by aldehyde dehydrogenase (NAD+): QO259_11145.
* gamma-L-Glutamylputrescine <=> gamma-Glutamyl-gamma-aminobutyraldehyde. gamma-L-Glutamylputrescine + H2O + Oxygen <=> gamma-Glutamyl-gamma-aminobutyraldehyde + Ammonia + Hydrogen peroxide (R07415, EC 1.4.3.-). Catalysed by gamma-glutamylputrescine oxidase: QO259_17945.
* (S)-Malate <=> Pyruvate + CO2. (S)-Malate + NADP+ <=> Pyruvate + CO2 + NADPH + H+ (R00216, EC 1.1.1.40). Catalysed by malate dehydrogenase (oxaloacetate-decarboxylating)(NADP+): QO259_14195.
* D-Galactose <=> alpha-D-Galactose (R10619, EC 5.1.3.3). Catalysed by aldose 1-epimerase: QO259_09595.
* 2-Oxo-2,3-dihydrofuran-5-acetate <=> 3-Oxoadipate. 2-Oxo-2,3-dihydrofuran-5-acetate + H2O <=> 3-Oxoadipate (R02991, EC 3.1.1.24). Catalysed by 3-oxoadipate enol-lactonase / 4-carboxymuconolactone decarboxylase: QO259_01860.
* sn-Glycerol 3-phosphate <=> 1-Acyl-sn-glycerol 3-phosphate. sn-Glycerol 3-phosphate + Acyl-CoA <=> 1-Acyl-sn-glycerol 3-phosphate + CoA (R00851, EC 2.3.1.15). Catalysed by glycerol-3-phosphate O-acyltransferase: plsB (QO259_04115).
* 1-Acyl-sn-glycerol 3-phosphate <=> Phosphatidate. Phosphatidate + CoA <=> 1-Acyl-sn-glycerol 3-phosphate + Acyl-CoA (R02241, EC 2.3.1.51). Catalysed by 1-acyl-sn-glycerol-3-phosphate acyltransferase: QO259_00290.
* dTDP-4-oxo-6-deoxy-D-glucose <=> dTDP-4-amino-4,6-dideoxy-D-glucose. dTDP-4-amino-4,6-dideoxy-D-glucose + 2-Oxoglutarate <=> dTDP-4-oxo-6-deoxy-D-glucose + L-Glutamate (R02773, EC 2.6.1.33). Catalysed by dTDP-4-amino-4,6-dideoxy-D-glucose transaminase: QO259_09020.
* (S)-1-Pyrroline-5-carboxylate <=> L-Proline. L-Proline + NAD+ <=> (S)-1-Pyrroline-5-carboxylate + NADH + H+ (R01248, EC 1.5.1.2). Catalysed by pyrroline-5-carboxylate reductase: proC.
* 3-(Methylthio)propanoyl-CoA <=> 3-(Methylthio)acryloyl-CoA. 3-(Methylthio)propanoyl-CoA + Acceptor <=> 3-(Methylthio)acryloyl-CoA + Reduced acceptor (R11130, EC 1.3.99.41). Catalysed by 3-(methylsulfanyl)propanoyl-CoA dehydrogenase: QO259_05365.
* Prephenate <=> Phenylpyruvate. Prephenate <=> Phenylpyruvate + H2O + CO2 (R01373, EC 4.2.1.51). Catalysed by chorismate mutase / prephenate dehydratase: pheA.
* Phenylpyruvate <=> L-Phenylalanine. L-Phenylalanine + 2-Oxoglutarate <=> Phenylpyruvate + L-Glutamate (R00694, EC 2.6.1.1, 2.6.1.9). Catalysed by aspartate aminotransferase: QO259_04245, QO259_13040; aspartate aminotransferase: QO259_10715; histidinol-phosphate aminotransferase: hisC, QO259_19640.
* Prephenate <=> 3-(4-Hydroxyphenyl)pyruvate. Prephenate + NAD+ <=> 3-(4-Hydroxyphenyl)pyruvate + CO2 + NADH + H+ (R01728, EC 1.3.1.12). Catalysed by cyclohexadieny/prephenate dehydrogenase / 3-phosphoshikimate 1-carboxyvinyltransferase: QO259_06400.
* 4-Aminobutanoate <=> Succinate semialdehyde. 4-Aminobutanoate + 2-Oxoglutarate <=> Succinate semialdehyde + L-Glutamate (R01648, EC 2.6.1.19). Catalysed by 5-aminovalerate/4-aminobutyrate aminotransferase: gabT.
* Succinate semialdehyde <=> Succinate. Succinate semialdehyde + NAD+ + H2O <=> Succinate + NADH + H+ (R00713, EC 1.2.1.16). Catalysed by succinate-semialdehyde dehydrogenase / glutarate-semialdehyde dehydrogenase: QO259_03445, QO259_05775, QO259_13735, gabD.
* Succinate semialdehyde <=> Succinate. Succinate semialdehyde + NADP+ + H2O <=> Succinate + NADPH + H+ (R00714, EC 1.2.1.16, 1.2.1.79). Catalysed by succinate-semialdehyde dehydrogenase / glutarate-semialdehyde dehydrogenase: QO259_03445, QO259_05775, QO259_13735, gabD.
* Benzaldehyde <=> Benzoate. Benzaldehyde + NAD+ + H2O <=> Benzoate + NADH + H+ (R01419, EC 1.2.1.28). Catalysed by benzaldehyde dehydrogenase (NAD): QO259_02570.
* L-Ornithine <=> D-Ornithine (R00672, EC 5.1.1.10). Catalysed by amino-acid racemase: QO259_17020.
* L-Arogenate <=> L-Phenylalanine. L-Arogenate <=> L-Phenylalanine + H2O + CO2 (R00691, EC 4.2.1.51). Catalysed by chorismate mutase / prephenate dehydratase: pheA.
* N-Acetyl-D-glucosamine <=> N-Acetyl-D-glucosamine 6-phosphate. ATP + N-Acetyl-D-glucosamine <=> ADP + N-Acetyl-D-glucosamine 6-phosphate (R01201, EC 2.7.1.59). Catalysed by N-acetylglucosamine kinase: QO259_19905.
* Nitrite <=> Ammonia. Ammonia + 3 NAD+ + 2 H2O <=> Nitrite + 3 NADH + 3 H+ (R00787, EC 1.7.1.15, 1.7.1.4). Catalysed by nitrite reductase (NADH) small subunit: QO259_13180; nitrite reductase [NAD(P)H] large subunit: QO259_13170.
* Nitrite <=> Ammonia. Ammonia + 3 NADP+ + 2 H2O <=> Nitrite + 3 NADPH + 3 H+ (R00789, EC 1.7.1.4). Catalysed by nitrite reductase [NAD(P)H] large subunit: QO259_13170.
* Hexadecanoic acid <=> Palmitoyl-CoA. ATP + Hexadecanoic acid + CoA <=> AMP + Palmitoyl-CoA + Diphosphate (R01280, EC 6.2.1.3). Catalysed by long-chain-fatty-acid---CoA ligase: QO259_06595, QO259_12970.
* Ubiquinone + NADH + H+ => Ubiquinol + NAD+. Ubiquinone + NADH + H+ + 4 H+ <=> Ubiquinol + NAD+ + 4 H+ (R11945, EC 7.1.1.2). Catalysed by NADH-quinone oxidoreductase subunit A: ndhC (QO259_19760); NADH-quinone oxidoreductase subunit B: QO259_19765; NADH-quinone oxidoreductase subunit E: nuoE (QO259_19775); NADH-quinone oxidoreductase subunit F: nuoF (QO259_19780); NADH-quinone oxidoreductase subunit G: nuoG (QO259_19785); NADH-quinone oxidoreductase subunit H: nuoH (QO259_19790); NADH-quinone oxidoreductase subunit I: nuoI (QO259_19795); NADH-quinone oxidoreductase subunit J: nuoJ (QO259_19800); NADH-quinone oxidoreductase subunit K: nuoK (QO259_19805); NADH-quinone oxidoreductase subunit L: nuoL (QO259_19810); NADH-quinone oxidoreductase subunit M: nuoM (QO259_19815); NADH-quinone oxidoreductase subunit N: nuoN (QO259_19820); NADH-quinone oxidoreductase subunit C/D: nuoC (QO259_19770).
* D-Ribose 5-phosphate <=> 5-Phospho-alpha-D-ribose 1-diphosphate. ATP + D-Ribose 5-phosphate <=> AMP + 5-Phospho-alpha-D-ribose 1-diphosphate (R01049, EC 2.7.6.1). Catalysed by ribose-phosphate pyrophosphokinase: QO259_09660.
* 2-Oxoadipate <=> Glutaryl-CoA. 2-Oxoadipate + CoA + NAD+ <=> Glutaryl-CoA + CO2 + NADH + H+ (R01933, EC 1.2.1.-). Catalysed by dihydrolipoyl dehydrogenase: lpdA; 2-oxoglutarate dehydrogenase E2 component (dihydrolipoamide succinyltransferase): odhB.
* Malonyl-[acyl-carrier protein] + Hexadecanoyl-[acp] <=> 3-Oxostearoyl-[acp]. Hexadecanoyl-[acp] + Malonyl-[acyl-carrier protein] <=> 3-Oxostearoyl-[acp] + Acyl-carrier protein + CO2 (R07762, EC 2.3.1.179, 2.3.1.41). Catalysed by 3-oxoacyl-[acyl-carrier-protein] synthase I: fabB, QO259_03115; 3-oxoacyl-[acyl-carrier-protein] synthase II: fabF.
* 3-Oxostearoyl-[acp] <=> (3R)-3-Hydroxyoctadecanoyl-[acyl-carrier protein]. 3-Oxostearoyl-[acp] + NADPH + H+ <=> (3R)-3-Hydroxyoctadecanoyl-[acyl-carrier protein] + NADP+ (R07763, EC 1.1.1.100). Catalysed by 3-oxoacyl-[acyl-carrier protein] reductase: QO259_01630, fabG, QO259_04545, QO259_04550, QO259_13615.
* (3R)-3-Hydroxyoctadecanoyl-[acyl-carrier protein] <=> (2E)-Octadecenoyl-[acp]. (3R)-3-Hydroxyoctadecanoyl-[acyl-carrier protein] <=> (2E)-Octadecenoyl-[acp] + H2O (R07764, EC 2.3.1.-, 4.2.1.-). Catalysed by 3-hydroxyacyl-[acyl-carrier-protein] dehydratase: fabZ.
* Retinol <=> Retinal. Retinol + NAD+ <=> Retinal + NADH + H+ (R02124, EC 1.1.1.1). Catalysed by alcohol dehydrogenase: QO259_18210; S-(hydroxymethyl)glutathione dehydrogenase / alcohol dehydrogenase: QO259_04165.
* CoA <=> Acyl-carrier protein. CoA + Apo-[acyl-carrier protein] <=> Adenosine 3',5'-bisphosphate + Acyl-carrier protein (R01625, EC 2.7.8.7). Catalysed by enterobactin synthetase component D / holo-[acyl-carrier protein] synthase: QO259_04370.
* Acyl-carrier protein <=> Pantetheine 4'-phosphate. Acyl-carrier protein + H2O <=> Pantetheine 4'-phosphate + Apo-[acyl-carrier protein] (R01623, EC 3.1.4.14). Catalysed by acyl carrier protein phosphodiesterase: QO259_08660.

This pathway is Metabolic pathways - Salinicola sp. JS01.
KEGG pathway sajs01100
